# De Novo Triacylglycerol Biosynthesis TG(14:0/22:4(7Z,10Z,13Z,16Z)/18:1(9Z)) (SMP0151283, PW152952)

Organism: Bos taurus
Category: Metabolite Pathway / Metabolic
Propagated by homology from SMP0016717

## Reactions among these elements
1. Dihydroxyacetone phosphate + NADH => Glycerol 3-phosphate + NAD; enzyme: Glycerol-3-phosphate dehydrogenase [NAD(+)], cytoplasmic (GPD1)
2. Tetradecanoyl-CoA  + Glycerol 3-phosphate => Coenzyme A + LysoPA(14:0/0:0); enzyme: Glycerol-3-phosphate acyltransferase (GNPAT), glycerol-3-phosphate acyltransferase
3. LysoPA(14:0/0:0) + Adrenoyl-CoA => Coenzyme A + PA(14:0/22:4(7Z,10Z,13Z,16Z)); enzyme: 1-Acyl-sn-glycerol-3-phosphate acyltransferase (AGPAT1)
4. PA(14:0/22:4(7Z,10Z,13Z,16Z)) + Water => DG(14:0/22:4(7Z,10Z,13Z,16Z)/0:0) + Phosphate; enzyme: Phosphatidate phosphatase
5. DG(14:0/22:4(7Z,10Z,13Z,16Z)/0:0) + Oleoyl-CoA => TG(14:0/22:4(7Z,10Z,13Z,16Z)/18:1(9Z)) + Coenzyme A; enzyme: Diacylglycerol O-acyltransferase

## Proteins
Glycerol-3-phosphate dehydrogenase [NAD(+)], cytoplasmic (GPD1, Q5EA88)

## Metabolites
Adrenoyl-CoA; Coenzyme A; DG(14:0/22:4(7Z,10Z,13Z,16Z)/0:0); Dihydroxyacetone phosphate; Glycerol 3-phosphate; Hydrogen Ion; LysoPA(14:0/0:0); NAD; NADH; Oleoyl-CoA; PA(14:0/22:4(7Z,10Z,13Z,16Z)); Phosphate; Tetradecanoyl-CoA ; TG(14:0/22:4(7Z,10Z,13Z,16Z)/18:1(9Z)); Water

## Summary
A triglyceride (TG, triacylglycerol, TAG, or triacylglyceride) is an ester derived from glycerol and three fatty acids. Triglycerides are the main constituents of body fat in humans and other animals, as well as vegetable fat. They are also present in the blood to enable the bidirectional transference of adipose fat and blood glucose from the liver, and are a major component of human skin oils. (Wikipedia) De novo biosynthesis of triglycerides is also known as the phosphatidic acid pathway, and it is mainly associated with the liver and adipose tissue. All membrane-localized enzymes are coloured dark green in the image. First, dihydroxyacetone phosphate (or glycerone phosphate) from glycolysis is used by the cytosolic enzyme glycerol-3-phosphate dehydrogenase [NAD(+)] to synthesize sn-glycerol 3-phosphate. Second, the mitochondrial outer membrane enzyme glycerol-3-phosphate acyltransferase esterifies an acyl-group to the sn-1 position of sn-glycerol 3-phosphate to form 1-acyl-sn-glycerol 3-phosphate (lysophosphatidic acid or LPA). The next three steps are localized to the endoplasmic reticulum membrane. The enzyme 1-acyl-sn-glycerol-3-phosphate acyltransferase converts LPA into phosphatidic acid (1,2-diacyl-sn-glycerol 3-phosphate) by esterifying an acyl-group to the sn-2 position of the glycerol backbone. Next, magnesium-dependent phosphatidate phosphatase catalyzes the conversion of phosphatidic acid into diacylglycerol. Last, the enzyme diacylglycerol O-acyltransferase synthesizes triacylglycerol from diacylglycerol and a fatty acyl-CoA.

## References
PMID 16305752, PMID 16276094, PMID 11860120, PMID 19393038, PMID 11827942, PMID 12077321